# Degradation of aromatic compounds - Calycomorphotria hydatis
KEGG pathway chya01220
Organism: Calycomorphotria hydatis (Prokaryotes > Bacteria > Planctomycetota > Calycomorphotria)
The steps and any description are KEGG's general ones. This genome's genes are matched to them by orthology.
Class: Pathway map

Reactions:
- 3,4-Dihydroxybenzoate => 3-Carboxy-cis,cis-muconate. 3,4-Dihydroxybenzoate + Oxygen <=> 3-Carboxy-cis,cis-muconate (R01631, EC 1.13.11.3). Catalysed by protocatechuate 3,4-dioxygenase, beta subunit: pcaH (V22_21210).
- Phenol => 4-Hydroxybenzoate. 4-Hydroxybenzoate <=> Phenol + CO2 (R01238, EC 4.1.1.61). Catalysed by flavin prenyltransferase: V22_03820.
- epsilon-Caprolactone => 6-Hydroxyhexanoic acid. epsilon-Caprolactone + H2O <=> 6-Hydroxyhexanoic acid (R03751, EC 3.1.1.17). Catalysed by gluconolactonase: gnl_2 (V22_27660).
